Citrate cycle (TCA cycle) in Legionella pneumophila (strain Lens)
Subsystem of Path2Models BMID000000140486, a genome-scale metabolic model of Legionella pneumophila (strain Lens). It holds 26 reactions and 25 genes.
The model assigns no subsystems; reactions are grouped by the KEGG pathway of their KEGG reaction, so a group may be only a fragment of its pathway. Arrows are two-way because the pipeline did not curate directions.

1. oxalosuccinate carboxy-lyase (2-oxoglutarate-forming), EC 1.1.1.41, 1.1.1.42, 4.1.1.-
   H(+) + oxalatosuccinate(3-) <=> CO(2) + 2-oxoglutarate  (intracellular)
   Genes: lpl0849
   KEGG R00268

2. 2-oxoglutarate:ferredoxin oxidoreductase (decarboxylating), EC 1.2.7.3
   2 H(+) + CO(2) + 2 reduced ferredoxin + succinyl-CoA(5-) <=> CoA + 2 oxidized ferredoxin + 2-oxoglutarate  (intracellular)
   Genes: lpl0976 or lpl0977 or lpl0578 or lpl0579 or lpl1524
   KEGG R01197

3. R00621, EC 1.2.4.2
   2 H(+) + 2-oxoglutarate + Thiamine diphosphate <=> CO(2) + 3-Carboxy-1-hydroxypropyl-ThPP  (intracellular)
   Genes: lpl0578 or lpl0579 or lpl0976 or lpl0977 or lpl1524
   KEGG R00621

4. R03316, EC 1.2.4.2
   [Dihydrolipoyllysine-residue succinyltransferase] S-succinyldihydrolipoyllysine + Thiamine diphosphate <=> 3-Carboxy-1-hydroxypropyl-ThPP + Enzyme N6-(lipoyl)lysine  (intracellular)
   Genes: lpl0578 or lpl0579 or lpl0976 or lpl0977 or lpl1524
   KEGG R03316

5. R03270, EC 1.2.4.1
   H(+) + [Dihydrolipoyllysine-residue acetyltransferase] S-acetyldihydrolipoyllysine + Thiamine diphosphate <=> 2-Hydroxyethyl-ThPP + Enzyme N6-(lipoyl)lysine  (intracellular)
   Genes: lpl1467 or lpl1468 or lpl1522 or lpl1466 or lpl1523 or lpl1524
   KEGG R03270

6. pyruvate:thiamin diphosphate acetaldehydetransferase (decarboxylating), EC 1.2.4.1, 2.2.1.6, 4.1.1.1
   H(+) + H(+) + pyruvate + Thiamine diphosphate <=> CO(2) + 2-Hydroxyethyl-ThPP  (intracellular)
   Genes: lpl1467 or lpl1468 or lpl1522 or lpl1466 or lpl1523 or lpl1524
   KEGG R00014

7. pyruvate:ferredoxin 2-oxidoreductase (CoA-acetylating), EC 1.2.7.-, 1.2.7.1
   H(+) + CO(2) + reduced ferredoxin + acetyl-CoA(4-) <=> CoA + oxidized ferredoxin + pyruvate  (intracellular)
   Genes: lpl1466 or lpl1467 or lpl1468 or lpl1522 or lpl1523 or lpl1524
   KEGG R01196

8. Pyruvate:carbon-dioxide ligase (ADP-forming), EC 6.4.1.1
   pyruvate + ATP + bicarbonate <=> H(+) + oxaloacetate + ADP + phosphate  (intracellular)
   Genes: lpl0507 or lpl2591
   KEGG R00344

9. acetyl-CoA:oxaloacetate C-acetyltransferase (thioester-hydrolysing), EC 2.3.3.1, 2.3.3.3, 4.1.3.7
   H2O + acetyl-CoA(4-) + oxaloacetate <=> H(+) + CoA + citrate  (intracellular)
   Genes: lpl1366
   KEGG R00351

10. citrate hydro-lyase (cis-aconitate-forming), EC 4.2.1.3, 4.2.1.4
   H2O + cis-aconitate(3-) <=> citrate  (intracellular)
   Genes: lpl1653
   KEGG R01325

11. acetyl-CoA:oxaloacetate C-acetyltransferase [(pro-S)-carboxymethyl-forming, ADP-phosphorylating], EC 2.3.3.8, 4.1.3.6
   CoA + citrate + ATP <=> acetyl-CoA(4-) + oxaloacetate + ADP + phosphate  (intracellular)
   Genes: lpl1366
   KEGG R00352

12. acetyl-CoA:enzyme N6-(dihydrolipoyl)lysine S-acetyltransferase, EC 2.3.1.12
   dihydrolipoylprotein + acetyl-CoA(4-) <=> CoA + [Dihydrolipoyllysine-residue acetyltransferase] S-acetyldihydrolipoyllysine  (intracellular)
   Genes: lpl1466 or lpl1523 or lpl1467 or lpl1468 or lpl1522 or lpl1524
   KEGG R02569

13. (S)-malate:NAD+ oxidoreductase, EC 1.1.1.299, 1.1.1.37, 1.1.1.38
   H(+) + NADH(2-) + oxaloacetate <=> NAD(+) + (S)-malate  (intracellular)
   Genes: lpl2274
   KEGG R00342

14. (S)-malate hydro-lyase (fumarate-forming), EC 4.2.1.2
   H2O + fumarate(2-) <=> (S)-malate  (intracellular)
   Genes: lpl2866
   KEGG R01082

15. enzyme N6-(dihydrolipoyl)lysine:NAD+ oxidoreductase, EC 1.8.1.4
   H(+) + NADH(2-) + Enzyme N6-(lipoyl)lysine <=> dihydrolipoylprotein + NAD(+)  (intracellular)
   Genes: lpl1524 or lpl0578 or lpl0579 or lpl0976 or lpl0977 or lpl2503 or lpl1466 or lpl1467 or lpl1468 or lpl1522 or lpl1523
   KEGG R07618

16. succinyl-CoA:enzyme N6-(dihydrolipoyl)lysine S-succinyltransferase, EC 2.3.1.61
   dihydrolipoylprotein + succinyl-CoA(5-) <=> CoA + [Dihydrolipoyllysine-residue succinyltransferase] S-succinyldihydrolipoyllysine  (intracellular)
   Genes: lpl0579 or lpl0578 or lpl0976 or lpl0977 or lpl1524
   KEGG R02570

17. Isocitrate:NAD+ oxidoreductase (decarboxylating), EC 1.1.1.286, 1.1.1.41
   NAD(+) + isocitrate(3-) <=> NADH(2-) + CO(2) + 2-oxoglutarate  (intracellular)
   Genes: lpl0849
   KEGG R00709

18. ATP:oxaloacetate carboxy-lyase (transphosphorylating;phosphoenolpyruvate-forming), EC 4.1.1.49
   CO(2) + ADP + phosphoenolpyruvate <=> ATP + oxaloacetate  (intracellular)
   Genes: lpl1418
   KEGG R00341

19. GTP:oxaloacetate carboxy-lyase (adding GTP;phosphoenolpyruvate-forming), EC 4.1.1.32
   H(+) + oxaloacetate + GTP <=> CO(2) + GDP(2-) + phosphoenolpyruvate  (intracellular)
   Genes: lpl1418
   KEGG R00431

20. ITP:oxaloacetate carboxy-lyase (adding ITP; phosphoenolpyruvate-forming), EC 4.1.1.32, 4.1.1.49
   H(+) + CO(2) + phosphoenolpyruvate + IDP <=> ITP(3-) + oxaloacetate  (intracellular)
   Genes: lpl1418
   KEGG R00726

21. Succinate:CoA ligase (IDP-forming), EC 6.2.1.4
   H(+) + phosphate + IDP + succinyl-CoA(5-) <=> CoA + succinate(2-) + ITP(3-)  (intracellular)
   Genes: lpl0580 or lpl0581
   KEGG R00727

22. Succinate:CoA ligase (ADP-forming), EC 6.2.1.4, 6.2.1.5
   ADP + phosphate + succinyl-CoA(5-) <=> CoA + succinate(2-) + ATP  (intracellular)
   Genes: lpl0580 or lpl0581
   KEGG R00405

23. Succinate:CoA ligase (GDP-forming), EC 6.2.1.4
   H(+) + CoA + succinate(2-) + GTP <=> GDP(2-) + phosphate + succinyl-CoA(5-)  (intracellular)
   Genes: lpl0580 or lpl0581
   KEGG R00432

24. Succinate:ubiquinone oxidoreductase, EC 1.3.5.1
   succinate(2-) + Ubiquinone <=> Ubiquinol + fumarate(2-)  (intracellular)
   Genes: lpl0574 or lpl0575 or lpl0576 or lpl0577
   KEGG R02164

25. Isocitrate:NADP+ oxidoreductase, EC 1.1.1.42
   H(+) + oxalatosuccinate(3-) + NADPH <=> NADP(+) + isocitrate(3-)  (intracellular)
   Genes: lpl0849
   KEGG R01899

26. isocitrate hydro-lyase (cis-aconitate-forming), EC 4.2.1.3
   H2O + cis-aconitate(3-) <=> isocitrate(3-)  (intracellular)
   Genes: lpl1653
   KEGG R01900